One subsystem of (Ecoli_split_inter)-(basic)-(all)-(3.0) (bgoli/cbmpy-dev), a genome-scale metabolic model of an organism or community that the file does not name: 3 reactions.
The model file names no subsystems; reactions are grouped by the subsystem or pathway that their identifiers have in BiGG, VMH, KEGG or MetaCyc, so a group may be only a fragment of its pathway.

- ATP + octadecanoate (n-C18:0) + 8 FAD + 8 H2O + 8 NAD+ + 9 CoA → 9 Acetyl-CoA + 8 NADH + Diphosphate + 8 FADH2 + 8 H+ + AMP in the cytosol. Fatty acid oxidation (octadecanoate), no gene assigned.
- 6 NAD+ + 6 FAD + 6 H2O + tetradecanoate (n-C14:0) + ATP + 7 CoA → 7 Acetyl-CoA + 6 H+ + 6 NADH + Diphosphate + 6 FADH2 + AMP in the cytosol. Fatty acid oxidation (tetradecanoate), no gene assigned.
- ATP + 7 FAD + 7 H2O + Hexadecanoate (n-C16:0) + 7 NAD+ + 8 CoA → 8 Acetyl-CoA + 7 NADH + Diphosphate + 7 FADH2 + 7 H+ + AMP in the cytosol. Fatty acid oxidation (n-C16:0), no gene assigned.

Subsystem: Fatty Acid Metabolism